# Cardiolipin Biosynthesis CL(22:5(4Z,7Z,10Z,13Z,16Z)/22:6(4Z,7Z,10Z,13Z,16Z,19Z)/22:6(4Z,7Z,10Z,13Z,16Z,19Z)/22:6(4Z,7Z,10Z,13Z,16Z,19Z)) (SMP0095508, PW096529)

Organism: Rattus norvegicus
Category: Metabolic

## Steps
1. NADH + Dihydroxyacetone phosphate + Hydrogen Ion => NAD + Glycerol 3-phosphate; catalysed by Glycerol-3-phosphate dehydrogenase [NAD(+)], cytoplasmic (Gpd1l)
2. Osbondoyl-CoA + Glycerol 3-phosphate => Coenzyme A + LPA(22:5(4Z,7Z,10Z,13Z,16Z)/0:0); catalysed by Glycerol-3-phosphate acyltransferase 2, mitochondrial (Gpat2)
3. Docosahexaenoyl-CoA + LPA(22:5(4Z,7Z,10Z,13Z,16Z)/0:0) => Coenzyme A + PA(22:5(4Z,7Z,10Z,13Z,16Z)/22:6(4Z,7Z,10Z,13Z,16Z,19Z)); catalysed by 1-acylglycerol-3-phosphate O-acyltransferase 1
4. Transport: PA(22:5(4Z,7Z,10Z,13Z,16Z)/22:6(4Z,7Z,10Z,13Z,16Z,19Z)) [Mitochondrial Outer Membrane] => PA(22:5(4Z,7Z,10Z,13Z,16Z)/22:6(4Z,7Z,10Z,13Z,16Z,19Z)) [Mitochondrial Inner Membrane]
5. Cytidine triphosphate + PA(22:5(4Z,7Z,10Z,13Z,16Z)/22:6(4Z,7Z,10Z,13Z,16Z,19Z)) => Pyrophosphate + CDP-DG(22:5(4Z,7Z,10Z,13Z,16Z)/22:6(4Z,7Z,10Z,13Z,16Z,19Z)); catalysed by Phosphatidate cytidylyltransferase (Cds2); EC 2.7.7.41
6. CDP-DG(22:5(4Z,7Z,10Z,13Z,16Z)/22:6(4Z,7Z,10Z,13Z,16Z,19Z)) + Glycerol 3-phosphate => Cytidine monophosphate + PGP(22:5(4Z,7Z,10Z,13Z,16Z)/22:6(4Z,7Z,10Z,13Z,16Z,19Z)); catalysed by CDP-diacylglycerol--glycerol-3-phosphate 3-phosphatidyltransferase (Pgs1); EC 2.7.8.5
7. Water + PGP(22:5(4Z,7Z,10Z,13Z,16Z)/22:6(4Z,7Z,10Z,13Z,16Z,19Z)) => PG(22:5(4Z,7Z,10Z,13Z,16Z)/22:6(4Z,7Z,10Z,13Z,16Z,19Z)) + Phosphate; catalysed by Phosphatidylglycerophosphatase and protein-tyrosine phosphatase 1 (Ptpmt1)
8. PG(22:5(4Z,7Z,10Z,13Z,16Z)/22:6(4Z,7Z,10Z,13Z,16Z,19Z)) + CDP-DG(22:6(4Z,7Z,10Z,13Z,16Z,19Z)/22:6(4Z,7Z,10Z,13Z,16Z,19Z)) => Cytidine monophosphate + CL(22:5(4Z,7Z,10Z,13Z,16Z)/22:6(4Z,7Z,10Z,13Z,16Z,19Z)/22:6(4Z,7Z,10Z,13Z,16Z,19Z)/22:6(4Z,7Z,10Z,13Z,16Z,19Z)); catalysed by Cardiolipin synthase (CMP-forming) (Crls1)

## Linked pathways
Glycolysis via Dihydroxyacetone phosphate

## Proteins
Phosphatidate cytidylyltransferase (Cds2, G3V8W2); Phosphatidylglycerophosphatase and protein-tyrosine phosphatase 1 (Ptpmt1, G3V7B6); CDP-diacylglycerol--glycerol-3-phosphate 3-phosphatidyltransferase (Pgs1, D4A5W8); Cardiolipin synthase (CMP-forming) (Crls1, Q5U2V5); Glycerol-3-phosphate dehydrogenase [NAD(+)] (Gpd1l, D3ZAP9); Glycerol-3-phosphate acyltransferase 2, mitochondrial (Gpat2, D3ZI76); 1-acylglycerol-3-phosphate O-acyltransferase 1

## Metabolites
CDP-DG(22:5(4Z,7Z,10Z,13Z,16Z)/22:6(4Z,7Z,10Z,13Z,16Z,19Z)); CDP-DG(22:6(4Z,7Z,10Z,13Z,16Z,19Z)/22:6(4Z,7Z,10Z,13Z,16Z,19Z)); CL(22:5(4Z,7Z,10Z,13Z,16Z)/22:6(4Z,7Z,10Z,13Z,16Z,19Z)/22:6(4Z,7Z,10Z,13Z,16Z,19Z)/22:6(4Z,7Z,10Z,13Z,16Z,19Z)); Coenzyme A; Cytidine monophosphate; Cytidine triphosphate; Dihydroxyacetone phosphate; Docosahexaenoyl-CoA; Glycerol 3-phosphate; Hydrogen Ion; LPA(22:5(4Z,7Z,10Z,13Z,16Z)/0:0); NAD; NADH; Osbondoyl-CoA; PA(22:5(4Z,7Z,10Z,13Z,16Z)/22:6(4Z,7Z,10Z,13Z,16Z,19Z)); PG(22:5(4Z,7Z,10Z,13Z,16Z)/22:6(4Z,7Z,10Z,13Z,16Z,19Z)); PGP(22:5(4Z,7Z,10Z,13Z,16Z)/22:6(4Z,7Z,10Z,13Z,16Z,19Z)); Phosphate; Pyrophosphate; Water

## Description
Cardiolipin (CL) is an important component of the inner mitochondrial membrane where it constitutes about 20% of the total lipid composition. It is essential for the optimal function of numerous enzymes that are involved in mitochondrial energy metabolism (Wikipedia). Cardiolipin biosynthesis occurs mainly in the mitochondria, but there also exists an alternative synthesis route for CDP-diacylglycerol that takes place in the endoplasmic reticulum. This second route may supplement this pathway. All membrane-localized enzymes are coloured dark green in the image. First, dihydroxyacetone phosphate (or glycerone phosphate) from glycolysis is used by the cytosolic enzyme glycerol-3-phosphate dehydrogenase [NAD(+)] to synthesize sn-glycerol 3-phosphate. Second, the mitochondrial outer membrane enzyme glycerol-3-phosphate acyltransferase esterifies an acyl-group to the sn-1 position of sn-glycerol 3-phosphate to form 1-acyl-sn-glycerol 3-phosphate (lysophosphatidic acid or LPA). Third, the enzyme 1-acyl-sn-glycerol-3-phosphate acyltransferase converts LPA into phosphatidic acid (PA or 1,2-diacyl-sn-glycerol 3-phosphate) by esterifying an acyl-group to the sn-2 position of the glycerol backbone. PA is then transferred to the inner mitochondrial membrane to continue cardiolipin synthesis. Fourth, magnesium-dependent phosphatidate cytidylyltransferase catalyzes the conversion of PA into CDP-diacylglycerol. Fifth, CDP-diacylglycerol--glycerol-3-phosphate 3-phosphatidyltransferase synthesizes phosphatidylglycerophosphate (PGP). Sixth, phosphatidylglycerophosphatase and protein-tyrosine phosphatase dephosphorylates PGP to form phosphatidylglycerol (PG). Last, cardiolipin synthase catalyzes the synthesis of cardiolipin by transferring a phosphatidyl group from a second CDP-diacylglycerol to PG. It requires a divalent metal cation cofactor.